One subsystem of Draft network merged draft, a genome-scale metabolic model of Ralstonia pseudosolanacearum GMI1000: 7 reactions.
The model file names no subsystems; reactions are grouped by the subsystem or pathway that their identifiers have in BiGG, VMH, KEGG or MetaCyc, so a group may be only a fragment of its pathway.

1. Inorganic triphosphatase, EC 3.6.1.25
   Inorganic triphosphate + H2O → H+ + Diphosphate + Phosphate  (cytosol)

2. Phosphoenolpyruvate carboxylase, EC 4.1.1.31
   CO2 + Phosphoenolpyruvate + H2O → H+ + Oxaloacetate + Phosphate  (cytosol)

3. Inorganic diphosphatase, EC 3.6.1.1
   Diphosphate + H2O → H+ + 2 Phosphate  (cytosol)

4. Isocitrate lyase, EC 4.1.3.1
   Isocitrate → Glyoxylate + Succinate  (cytosol)

5. Malate synthase, EC 2.3.3.9
   Acetyl-CoA + H2O + Glyoxylate → H+ + CoA + L-Malate  (cytosol)

6. Malic enzyme (NAD), EC 1.1.1.38, 1.1.1.39
   NAD+ + L-Malate ⇌ CO2 + NADH + Pyruvate  (cytosol)

7. Malic enzyme (NADP), EC 1.1.1.40
   NADP+ + L-Malate → CO2 + NADPH + Pyruvate  (cytosol)

Subsystem: Anaplerotic Reactions